Pentose and glucuronate interconversions in Enterococcus faecalis OG1RF, ATCC 47077
Subsystem of AGORA 1.03 Enterococcus faecalis OG1RF, ATCC 47077, a genome-scale metabolic model of Enterococcus faecalis OG1RF, ATCC 47077. It holds 6 reactions and 8 genes.

reaction | equation | compartment | EC | gene rule | PMID
ABTOXy: L-arabinitol:NADP oxidoreductase | L-arabinitol + NADP+ ⇌ L-arabinose + H+ + NADPH | cytosol | - | 474186.10.peg.898 or 474186.10.peg.358 | -
MNNH: D-mannonate hydrolyase | D-Mannonate → 2-Dehydro-3-deoxy-D-gluconate + H2O | cytosol | 4.2.1.8 | 474186.10.peg.2371 | -
DDGLK: 2-dehydro-3-deoxygluconokinase | 2-Dehydro-3-deoxy-D-gluconate + ATP → 2-Dehydro-3-deoxy-D-gluconate 6-phosphate + ADP + H+ | cytosol | 2.7.1.178, 2.7.1.45 | 474186.10.peg.306 | -
RB5PE: L-ribulose-5-phosphate 3-epimerase | L-Ribulose 5-phosphate ⇌ L-Xylulose 5-phosphate | cytosol | - | 474186.10.peg.1214 or 474186.10.peg.2355 | -
RBP4E: L-ribulose-phosphate 4-epimerase | L-Ribulose 5-phosphate ⇌ D-xylulose 5-phosphate(2-) | cytosol | 5.1.3.4 | 474186.10.peg.892 | -
RMK2: Rhamnulokinase | ATP + L-xylulose ⇌ ADP + H+ + L-Xylulose 1-phosphate | cytosol | - | 474186.10.peg.314 | -

Genes: 474186.10.peg.898, 474186.10.peg.358, 474186.10.peg.306, 474186.10.peg.2371, 474186.10.peg.1214, 474186.10.peg.2355, 474186.10.peg.892, 474186.10.peg.314